Cardiolipin Biosynthesis CL(18:0/22:5(7Z,10Z,13Z,16Z,19Z)/20:4(5Z,8Z,11Z,14Z)/16:0) (SMP0651461)

Organism: Rattus norvegicus
Category: Metabolite Pathway / Metabolic
Propagated by homology from SMP0213

Summary:
Cardiolipin (CL) is an important component of the inner mitochondrial membrane where it constitutes about 20% of the total lipid composition. It is essential for the optimal function of numerous enzymes that are involved in mitochondrial energy metabolism (Wikipedia). Cardiolipin biosynthesis occurs mainly in the mitochondria, but there also exists an alternative synthesis route for CDP-diacylglycerol that takes place in the endoplasmic reticulum. This second route may supplement this pathway. All membrane-localized enzymes are coloured dark green in the image. First, dihydroxyacetone phosphate (or glycerone phosphate) from glycolysis is used by the cytosolic enzyme glycerol-3-phosphate dehydrogenase [NAD(+)] to synthesize sn-glycerol 3-phosphate. Second, the mitochondrial outer membrane enzyme glycerol-3-phosphate acyltransferase esterifies an acyl-group to the sn-1 position of sn-glycerol 3-phosphate to form 1-acyl-sn-glycerol 3-phosphate (lysophosphatidic acid or LPA). Third, the enzyme 1-acyl-sn-glycerol-3-phosphate acyltransferase converts LPA into phosphatidic acid (PA or 1,2-diacyl-sn-glycerol 3-phosphate) by esterifying an acyl-group to the sn-2 position of the glycerol backbone. PA is then transferred to the inner mitochondrial membrane to continue cardiolipin synthesis. Fourth, magnesium-dependent phosphatidate cytidylyltransferase catalyzes the conversion of PA into CDP-diacylglycerol. Fifth, CDP-diacylglycerol--glycerol-3-phosphate 3-phosphatidyltransferase synthesizes phosphatidylglycerophosphate (PGP). Sixth, phosphatidylglycerophosphatase and protein-tyrosine phosphatase dephosphorylates PGP to form phosphatidylglycerol (PG). Last, cardiolipin synthase catalyzes the synthesis of cardiolipin by transferring a phosphatidyl group from a second CDP-diacylglycerol to PG. It requires a divalent metal cation cofactor.

References:
PMID 15057822, PMID 22673903, PMID 15489334, PMID 15632090